Biosynthesis of unsaturated fatty acids in Corynebacterium jeikeium K411
Subsystem of 306537.10 (emmamglass/ProbioticsAndWomensHealth), a genome-scale metabolic model of Corynebacterium jeikeium K411. It holds 5 reactions and 5 genes.
The model file names no subsystems; reactions are grouped by the subsystem or pathway that their identifiers have in BiGG, VMH, KEGG or MetaCyc, so a group may be only a fragment of its pathway.
Gene identifiers with a prefix, such as cjk:jk0822, appear to be sequence matches in KEGG and can belong to other species.

- 3-Oxostearoyl-CoA + NADPH + H+ <-> 3-Hydroxystearoyl-CoA + NADP in the cytosol. rxn07573 (EC 1.1.1.-), encoded by cjk:jk0822 or sma:SAVERM_7259 or dwd:DSCW_59070.
- (6Z,9Z,12Z,15Z,18Z,21Z)-3-Hydroxytetracosahexa-6,9,12,15,18,21- enoyl-CoA <-> H2O + (2E,6Z,9Z,12Z,15Z,18Z,21Z)-Tetracosahepta-2,6,9,12,15,18,21-enoyl- CoA in the cytosol. rxn07725 (EC 4.2.1.-), encoded by cjk:jk0159.
- (2E,6Z,9Z,12Z,15Z,18Z,21Z)-Tetracosahepta-2,6,9,12,15,18,21-enoyl- CoA + FADH2 -> (6Z,9Z,12Z,15Z,18Z,21Z)-Tetracosahexaenoyl-CoA + FAD in the cytosol. rxn07724 (EC 1.3.3.6), encoded by cjk:jk1941.
- (6Z,9Z,12Z,15Z,18Z)-3-Hydroxytetracosapenta-6,9,12,15,18-enoyl-CoA <-> H2O + (2E,6Z,9Z,12Z,15Z,18Z)-Tetracosahexa-2,6,9,12,15,18-enoyl-CoA in the cytosol. rxn07741 (EC 4.2.1.-), encoded by cjk:jk0159.
- (2E,6Z,9Z,12Z,15Z,18Z)-Tetracosahexa-2,6,9,12,15,18-enoyl-CoA + FADH2 -> (6Z,9Z,12Z,15Z,18Z)-Tetracosapentaenoyl-CoA + FAD in the cytosol. rxn07740 (EC 1.3.3.6), encoded by cjk:jk1941.

Genes: cjk:jk0822, sma:SAVERM_7259, dwd:DSCW_59070, cjk:jk1941, cjk:jk0159